One subsystem of Lactobacillus fructivorans strain ATCC 27394 (Tjmoutinho/Lactobacillus), a genome-scale metabolic model of Fructilactobacillus fructivorans: 5 reactions and 5 genes.
The model file names no subsystems; reactions are grouped by the subsystem or pathway that their identifiers have in BiGG, VMH, KEGG or MetaCyc, so a group may be only a fragment of its pathway.

1. Methylthioadenosine methylthioribohydrolase, EC 3.2.2.16, 3.2.2.9
   H2O + 5-Methylthioadenosine ⇌ Adenine + 5-Methylthio-D-ribose  (cytosol)
   Genes: 1614_._11_._peg_._457 and 1614_._11_._peg_._457

2. S-Adenosyl-L-homocysteine homocysteinylribohydrolase, EC 3.2.2.9
   H2O + S-Adenosyl-homocysteine ⇌ Adenine + S-Ribosylhomocysteine  (cytosol)
   Genes: 1614_._11_._peg_._457 and 1614_._11_._peg_._457

3. L-Cysteine hydrogen-sulfide-lyase (deaminating; pyruvate-forming), EC 4.1.99.1, 4.4.1.1, 4.4.1.28
   H2O + L-Cysteine → NH3 + Pyruvate + H+ + H2S  (cytosol)
   Genes: 1614_._11_._peg_._816

4. ATP:L-methionine S-adenosyltransferase, EC 2.5.1.6
   H2O + ATP + L-Methionine → Phosphate + PPi + S-Adenosyl-L-methionine + H+  (cytosol)
   Genes: 1614_._11_._peg_._11

5. 3-Mercaptolactate:NAD+ oxidoreductase, EC 1.1.1.27
   NAD + 3-Mercaptolactate ⇌ NADH + H+ + Mercaptopyruvate  (cytosol)
   Genes: 1614_._11_._peg_._1276 or 1614_._11_._peg_._815

Subsystem: Cysteine and methionine metabolism